One subsystem of Lactobacillus reuteri SD2112 (Tjmoutinho/Lactobacillus), a genome-scale metabolic model of Limosilactobacillus reuteri SD2112: 6 reactions and 5 genes.
The model file names no subsystems; reactions are grouped by the subsystem or pathway that their identifiers have in BiGG, VMH, KEGG or MetaCyc, so a group may be only a fragment of its pathway.

1. ATP:thiamine diphosphotransferase, EC 2.7.6.2
   ATP + Thiamin <-> AMP + TPP + H+  (cytosol)
   Genes: 491077_._3_._peg_._1310

2. ATP:thiamin-phosphate phosphotransferase, EC 2.7.4.16
   ATP + H+ + Thiamine phosphate <-> ADP + TPP  (cytosol)
   Genes: 491077_._3_._peg_._1813

3. Thiamin hydrolase, EC 3.5.99.2
   H2O + Thiamin -> H+ + Toxopyrimidine + 4-Methyl-5--2-hydroxyethyl-thiazole  (cytosol)
   Genes: 491077_._3_._peg_._1846

4. ATP:4-amino-5-hydroxymethyl-2-methylpyrimidine 5-phosphotransferase, EC 2.7.1.49
   ATP + Toxopyrimidine <-> ADP + H+ + 4-Amino-5-phosphomethyl-2-methylpyrimidine  (cytosol)
   Genes: 491077_._3_._peg_._1374

5. ATP:4-amino-2-methyl-5-phosphomethylpyrimidine phosphotransferase, EC 2.7.4.7
   ATP + H+ + 4-Amino-5-phosphomethyl-2-methylpyrimidine <-> ADP + 4-Amino-2-methyl-5-diphosphomethylpyrimidine  (cytosol)
   Genes: 491077_._3_._peg_._1374

6. 1-Deoxy-D-xylulose-5-phosphate pyruvate-lyase (carboxylating), EC 2.2.1.7
   Pyruvate + H+ + Glyceraldehyde3-phosphate -> CO2 + 1-deoxy-D-xylulose5-phosphate  (cytosol)
   Genes: 491077_._3_._peg_._1766

Genes: 491077_._3_._peg_._1374, 491077_._3_._peg_._1310, 491077_._3_._peg_._1846, 491077_._3_._peg_._1766, 491077_._3_._peg_._1813

Subsystem: Thiamine metabolism